Model Exported from COBRA Toolbox (emilpaulitz/PCM): starch synthesis
Organism: Arabidopsis thaliana
5 reactions and 15 genes.

reaction | equation | compartment | EC | gene rule | PMID
PGM_h: Phosphoglucomutase | beta-D-glucose 6-phosphate <=> Glucose 1-phosphate | chloroplast | 5.4.2.2 | LOC104424364 or lcl_NC_052613.1_prot_XP_010044210.2_3454 or lcl_NC_052613.1_prot_XP_018724545.2_3451 or lcl_NC_052613.1_prot_XP_039162569.1_3452 or lcl_NC_052613.1_prot_XP_039162570.1_3453 or lcl_NC_052618.1_prot_XP_010066597.2_2260 or lcl_NC_052618.1_prot_XP_010066598.2_2261 or lcl_NC_052622.1_prot_XP_010035060.2_149 | -
AGPase_h: G1P adenylyltransferase | Adenosine 5-triphosphate + H+, proton + Glucose 1-phosphate => Diphosphate, Pyrophosphate + ADP-Glucose | chloroplast | 2.7.7.27 | (APS2 and APL2) or (APS2 and APL4) or (APS2 and APL3) or (APS2 and APL1) or (APL2 and lcl_NC_052622.1_prot_XP_039160340.1_1489) or (APL4 and lcl_NC_052622.1_prot_XP_039160340.1_1489) or (APL3 and lcl_NC_052622.1_prot_XP_039160340.1_1489) or (APL1 and lcl_NC_052622.1_prot_XP_039160340.1_1489) | -
StS_h1: starch synthase | H2O, water + ADP-Glucose => Adenosine 5-diphosphate + H+, proton + Starch, X+1 glucose units | chloroplast | 2.4.1.21 | LOC104421995 | -
StS_h2: starch synthase | ADP-Glucose + Starch, X+1 glucose units => Adenosine 5-diphosphate + H+, proton + Starch, X+2 glucose units | chloroplast | 2.4.1.21 | LOC104421995 | -
StS_h3: starch synthase | ADP-Glucose + Starch, X+2 glucose units => Adenosine 5-diphosphate + H+, proton + Starch, X+3 glucose units | chloroplast | 2.4.1.21 | LOC104421995 | -